pyruvate fermentation to ethanol I in an organism or community that the file does not name
Subsystem of SRR22360833_bin.26 (ParkinsonLab/Chicken_microbiome), a genome-scale metabolic model of an organism or community that the file does not name. It holds 19 reactions and 3 genes.
The model file names no subsystems; reactions are grouped by the subsystem or pathway that their identifiers have in BiGG, VMH, KEGG or MetaCyc, so a group may be only a fragment of its pathway.

1. Acetyl-CoA:formate C-acetyltransferase, EC 2.3.1.54
   Pyruvate + CoA => Acetyl-CoA + Formate  (cytosol)
   Genes: k141_153790_12930_10708

2. Ethanol:NAD+ oxidoreductase, EC 1.1.1.1
   NAD + Ethanol <=> H+ + Acetaldehyde + NADH  (cytosol)
   Genes: k141_3492_15223_16197

3. Glycerol:NAD+ oxidoreductase, EC 1.1.1.21, 1.1.1.139
   NAD + Glycerol <=> H+ + NADH + D-Glyceraldehyde  (cytosol)
   Genes: k141_3492_15223_16197 or k141_45824_4947_4153

4. Retinol:NAD+ oxidoreductase, EC 1.1.1.1
   NAD + Retinol <=> H+ + NADH + Retinal  (cytosol)
   Genes: k141_3492_15223_16197

5. Propane-1,3-diol:NAD+ 1-oxidoreductase, EC 1.1.1.1
   H+ + NADH + Propanal <=> NAD + Optal  (cytosol)
   Genes: k141_3492_15223_16197

6. Phenylethylalcohol:NAD+ oxidoreductase, EC 1.1.1.1
   NAD + 2-phenylethanol <=> H+ + NADH + alpha-Tolualdehyde  (cytosol)
   Genes: k141_3492_15223_16197

7. 4-Hydroxyphenylethanol:NAD+ oxidoreductase, EC 1.1.1.1
   NAD + Tyrosol <=> H+ + NADH + 4-Hydroxyphenylacetaldehyde  (cytosol)
   Genes: k141_3492_15223_16197

8. rxn03282, EC 1.1.1.1
   NAD + 5beta-Cholestane-3alpha,7alpha,26-triol <=> H+ + NADH + 3alpha,7alpha-Dihydroxy-5beta-cholestan-26-al  (cytosol)
   Genes: k141_3492_15223_16197

9. 3,4-Dihydroxyphenylethyleneglycol:NAD+ oxidoreductase, EC 1.1.1.1
   NAD + 3,4-Dihydroxyphenylethyleneglycol <=> H+ + NADH + 3,4-Dihydroxymandelaldehyde  (cytosol)
   Genes: k141_3492_15223_16197

10. 3-Methylbutanol:NAD(P) oxidoreductase, EC 1.1.1.1
   NAD + Isoamyl alcohol <=> H+ + NADH + 3-Methylbutanal  (cytosol)
   Genes: k141_3492_15223_16197

11. 1-hydroxymethylnaphthalene:NAD+ oxidoreductase, EC 1.1.1.1
   NAD + 1-Naphthalenemethanol <=> H+ + NADH + 1-Naphthaldehyde  (cytosol)
   Genes: k141_3492_15223_16197

12. (2-naphthyl)methanol:NAD+ oxidoreductase, EC 1.1.1.1
   NAD + (2-Naphthyl)methanol <=> H+ + NADH + 2-Naphthaldehyde  (cytosol)
   Genes: k141_3492_15223_16197

13. propanoyl-CoA:formate C-propanoyltransferase, EC 2.3.1.54
   CoA + 2-Oxobutyrate => Formate + Propionyl-CoA  (cytosol)
   Genes: k141_153790_12930_10708

14. Trichloroethanol:NAD+ oxidoreductase, EC 1.1.1.1
   H+ + NADH + Chloral hydrate => H2O + NAD + Trichloroethanol  (cytosol)
   Genes: k141_3492_15223_16197

15. alcophosphamide:NAD+ oxidoreductase, EC 1.1.1.1
   H+ + NADH + Aldophosphamide <=> NAD + Alcophosphamide  (cytosol)
   Genes: k141_3492_15223_16197

16. 2-phenyl-1,3-propanediol monocarbamate:NAD+ oxidoreductase, EC 1.1.1.1
   NAD + 2-Phenyl-1,3-propanediol monocarbamate <=> H+ + NADH + 3-Carbamoyl-2-phenylpropionaldehyde  (cytosol)
   Genes: k141_3492_15223_16197

17. 4-hydroxy-5-phenyltetrahydro-1,3-oxazin-2-one:NAD+ oxidoreductase, EC 1.1.1.1
   NAD + 4-Hydroxy-5-phenyltetrahydro-1,3-oxazin-2-one <=> H+ + NADH + 5-Phenyl-1,3-oxazinane-2,4-dione  (cytosol)
   Genes: k141_3492_15223_16197

18. trans-3-Chloro-2-propene-1-ol:NAD+ oxidoreductase, EC 1.1.1.1
   NAD + trans-3-Chloro-2-propene-1-ol <=> H+ + NADH + 3-Chloroallyl aldehyde  (cytosol)
   Genes: k141_3492_15223_16197

19. cis-3-Chloro-2-propene-1-ol:NAD+ oxidoreductase, EC 1.1.1.1
   NAD + cis-3-Chloro-2-propene-1-ol <=> H+ + NADH + cis-3-Chloroallyl aldehyde  (cytosol)
   Genes: k141_3492_15223_16197